One subsystem of GCA_010669225.1 (dienerlab/2026_strain_course), a genome-scale metabolic model of an organism or community that the file does not name: 8 reactions and 9 genes.

reaction | equation | compartment | EC | gene rule | PMID
ATP:L-aspartate 4-phosphotransferase | ATP + L-Aspartate <=> ADP + 4-Phospho-L-aspartate | cytosol | 2.7.2.4 | CP048627_1_1298 | -
L-Aspartate-4-semialdehyde:NADP+ oxidoreductase (phosphorylating) | Phosphate + NADP + L-Aspartate4-semialdehyde <=> H+ + NADPH + 4-Phospho-L-aspartate | cytosol | 1.2.1.11 | CP048627_1_612 | -
L-Aspartate-4-semialdehyde hydro-lyase (adding pyruvate and cyclizing) | Pyruvate + L-Aspartate4-semialdehyde => H2O + H+ + (2S,4S)-4-Hydroxy-2,3,4,5-tetrahydrodipicolinate | cytosol | 4.3.3.7 | CP048627_1_1283 | -
2,3,4,5-Tetrahydrodipicolinate:NAD+ oxidoreductase | H+ + NADH + (2S,4S)-4-Hydroxy-2,3,4,5-tetrahydrodipicolinate => H2O + NAD + tetrahydrodipicolinate | cytosol | 1.17.1.8 | CP048627_1_611 | -
2,3,4,5-Tetrahydrodipicolinate:NADP+ oxidoreductase | H+ + NADPH + (2S,4S)-4-Hydroxy-2,3,4,5-tetrahydrodipicolinate => H2O + NADP + tetrahydrodipicolinate | cytosol | 1.17.1.8 | CP048627_1_611 | -
LL-2,6-Diaminoheptanedioate 2-epimerase | LL-2,6-Diaminopimelate <=> meso-2,6-Diaminopimelate | cytosol | 5.1.1.7 | CP048627_1_1310 | -
meso-2,6-diaminoheptanedioate carboxy-lyase (L-lysine-forming) | H+ + meso-2,6-Diaminopimelate => CO2 + L-Lysine | cytosol | 4.1.1.20 | - | -
N-Succinyl-L-2,6-diaminoheptanedioate:2-oxoglutarate amino-transferase | 2-Oxoglutarate + N-Succinyl-L-2,6-diaminopimelate <=> L-Glutamate + N-Succinyl-L-2-amino-6-oxopimelate | cytosol | 2.6.1.17 | CP048627_1_102 or CP048627_1_118 or CP048627_1_1276 or CP048627_1_343 | -

Subsystem: L-lysine biosynthesis I